Pathway: D-Amino acid metabolism - Azospirillum sp. B510
KEGG pathway azl00470
Organism: Azospirillum sp. B510 (Prokaryotes > Bacteria > Alphaproteobacteria > Azospirillum)
Projected from a reference pathway through KEGG orthologs, so not all of it need apply to this organism.
Class: Metabolism > Metabolism of other amino acids

## Reactions
2,5-Dioxopentanoate => 2-Oxoglutarate. 2,5-Dioxopentanoate + NADP+ + H2O <=> 2-Oxoglutarate + NADPH + H+ (R00264, EC 1.2.1.26). Catalysed by 2,5-dioxopentanoate dehydrogenase: AZL_b02770, AZL_e03620.
D-Arginine => 5-Guanidino-2-oxopentanoate. D-Arginine + Acceptor + H2O <=> 5-Guanidino-2-oxopentanoate + Ammonia + Reduced acceptor (R11018, EC 1.4.99.6). Catalysed by D-arginine dehydrogenase: AZL_c00540.
D-Ornithine <=> 5-Amino-2-oxopentanoic acid. D-Ornithine + 2-Oxo acid <=> 5-Amino-2-oxopentanoic acid + D-Amino acid (R02459, EC 2.6.1.21). Catalysed by D-alanine transaminase: dat (AZL_a08320).
D-Arginine <=> 5-Guanidino-2-oxopentanoate. D-Arginine + 2-Oxo acid <=> 5-Guanidino-2-oxopentanoate + D-Amino acid (R02924, EC 2.6.1.21). Catalysed by D-alanine transaminase: dat.
L-Alanine <=> D-Alanine (R00401, EC 5.1.1.1). Catalysed by alanine racemase: alr (AZL_b00500), alr (AZL_e01720).
D-Alanine <=> Pyruvate. D-Alanine + 2-Oxoglutarate <=> Pyruvate + D-Glutamate (R01148, EC 2.6.1.21). Catalysed by D-alanine transaminase: dat.
D-Alanine => D-Alanyl-D-alanine. ATP + 2 D-Alanine <=> ADP + Orthophosphate + D-Alanyl-D-alanine (R01150, EC 6.3.2.4). Catalysed by D-alanine-D-alanine ligase: ddlA (AZL_020850).
D-Alanine <=> Pyruvate. D-Amino acid + Pyruvate <=> 2-Oxo acid + D-Alanine (R01344, EC 2.6.1.21). Catalysed by D-alanine transaminase: dat.
L-Aspartate <=> D-Aspartate (R00491, EC 5.1.1.13). Catalysed by aspartate racemase: AZL_002350.
D-Glutamine => D-Glutamate. D-Glutamine + H2O <=> D-Glutamate + Ammonia (R01579, EC 3.5.1.2). Catalysed by phosphoribosylformylglycinamidine synthase subunit PurQ / glutaminase: purL (AZL_022870).
D-Glutamate => UDP-N-acetylmuramoyl-L-alanyl-D-glutamate. ATP + UDP-N-acetylmuramoyl-L-alanine + D-Glutamate <=> ADP + Orthophosphate + UDP-N-acetylmuramoyl-L-alanyl-D-glutamate (R02783, EC 6.3.2.9). Catalysed by UDP-N-acetylmuramoylalanine--D-glutamate ligase: murD (AZL_020800).
N-Acetyl-D-glutamate <=> N-Acetyl-L-glutamate (R13097, EC 5.1.1.25). Catalysed by L-Ala-D/L-Glu epimerase / N-acetyl-D-glutamate racemase: AZL_007520.
L-Glutamate <=> D-Glutamate (R00260, EC 5.1.1.3). Catalysed by glutamate racemase: murI (AZL_021850).
D-Phenylalanine => Phenylpyruvate. D-Phenylalanine + H2O + Quinone <=> Phenylpyruvate + Ammonia + Hydroquinone (R01374, EC 1.4.5.1). Catalysed by D-amino-acid dehydrogenase: dadA (AZL_a09630), dadA (AZL_e03880).
D-Phenylalanine <=> Phenylpyruvate. D-Phenylalanine + 2-Oxoglutarate <=> Phenylpyruvate + D-Glutamate (R01582, EC 2.6.1.21). Catalysed by D-alanine transaminase: dat.
LL-2,6-Diaminoheptanedioate <=> meso-2,6-Diaminoheptanedioate (R02735, EC 5.1.1.7). Catalysed by diaminopimelate epimerase: dapF (AZL_008850).
meso-2,6-Diaminoheptanedioate => L-Lysine. meso-2,6-Diaminoheptanedioate <=> L-Lysine + CO2 (R00451, EC 4.1.1.20). Catalysed by diaminopimelate decarboxylase: lysA (AZL_d01130).
D-Lysine => 6-Amino-2-oxohexanoate. D-Lysine + 2-Oxo acid <=> 6-Amino-2-oxohexanoate + D-Amino acid (R02851, EC 2.6.1.21). Catalysed by D-alanine transaminase: dat.

## Compounds on the reference map, across all species
Pyruvate; L-Glutamate; 2-Oxoglutarate; Oxaloacetate; Glycine; L-Alanine; L-Lysine; L-Aspartate; L-Arginine; L-Glutamine; L-Serine; L-Methionine; L-Ornithine; L-Phenylalanine; Acetaldehyde; L-Cysteine; D-Alanine; Putrescine; L-Histidine; L-Proline; Phenylpyruvate; L-Threonine; D-Glutamate; D-Aspartate; 5-Aminopentanoate; 2,5-Dioxopentanoate; D-Ornithine; N-Acetyl-L-glutamate; LL-2,6-Diaminoheptanedioate; meso-2,6-Diaminoheptanedioate; UDP-N-acetylmuramoyl-L-alanyl-D-glutamate; D-Lysine; D-Serine; D-Proline; D-Arginine; D-Cysteine; D-Glutamine; D-Threonine; D-Methionine; D-Alanyl-D-alanine; 5-Amino-2-oxopentanoic acid; Hydroxyproline; 4-Methylthio-2-oxobutanoic acid; Bacitracin; Cadaverine; D-Lombricine; 5-Oxo-D-proline; D-Phenylalanine; N-Phospho-D-lombricine; 6-Amino-2-oxohexanoate; 2-Amino-4-oxopentanoic acid; cis-4-Hydroxy-D-proline; 1-Pyrroline-2-carboxylate; 5-Guanidino-2-oxopentanoate; 5-D-Glutamyl-D-glutamyl-peptide; (2R,4S)-2,4-Diaminopentanoate; O-D-Alanyl-poly(ribitol phosphate); 1-Pyrroline-4-hydroxy-2-carboxylate; D-Alanyl-alanyl-poly(glycerolphosphate); (2R,5S)-2,5-Diaminohexanoate; N-Acetyl-D-phenylalanine; 2-Amino-5-oxohexanoate; Linatine; 2-Oxo-4-hydroxy-5-aminovalerate; Pyrrole-2-carboxylate; D-Histidine; Staphylopine; (2S)-2-Amino-4-{[(1R)-1-carboxy-2-(1H-imidazol-4-yl)ethyl]amino}butanoate; N-Acetyl-D-glutamate

## Related pathways
Glycolysis / Gluconeogenesis; Citrate cycle (TCA cycle); Alanine, aspartate and glutamate metabolism; Glycine, serine and threonine metabolism; Cysteine and methionine metabolism; Lysine biosynthesis; Lysine degradation; Arginine and proline metabolism; Histidine metabolism; Phenylalanine metabolism; Peptidoglycan biosynthesis; Pyruvate metabolism
